# De Novo Triacylglycerol Biosynthesis TG(18:2(9Z,12Z)/22:2(13Z,16Z)/22:2(13Z,16Z)) (SMP0090855, PW091875)

Organism: Rattus norvegicus
Category: Metabolite Pathway / Metabolic
Propagated by homology from SMP0024319

## Description
A triglyceride (TG, triacylglycerol, TAG, or triacylglyceride) is an ester derived from glycerol and three fatty acids. Triglycerides are the main constituents of body fat in humans and other animals, as well as vegetable fat. They are also present in the blood to enable the bidirectional transference of adipose fat and blood glucose from the liver, and are a major component of human skin oils (Wikipedia). De novo biosynthesis of triglycerides is also known as the phosphatidic acid pathway, and it is mainly associated with the liver and adipose tissue. All membrane-localized enzymes are coloured dark green in the image. First, dihydroxyacetone phosphate (or glycerone phosphate) from glycolysis is used by the cytosolic enzyme glycerol-3-phosphate dehydrogenase [NAD(+)] to synthesize sn-glycerol 3-phosphate. Second, the mitochondrial outer membrane enzyme glycerol-3-phosphate acyltransferase esterifies an acyl-group to the sn-1 position of sn-glycerol 3-phosphate to form 1-acyl-sn-glycerol 3-phosphate (lysophosphatidic acid or LPA). The next three steps are localized to the endoplasmic reticulum membrane. The enzyme 1-acyl-sn-glycerol-3-phosphate acyltransferase converts LPA into phosphatidic acid (1,2-diacyl-sn-glycerol 3-phosphate) by esterifying an acyl-group to the sn-2 position of the glycerol backbone. Next, magnesium-dependent phosphatidate phosphatase catalyzes the conversion of phosphatidic acid into diacylglycerol. Last, the enzyme diacylglycerol O-acyltransferase synthesizes triacylglycerol from diacylglycerol and a fatty acyl-CoA.

## Proteins
Glycerol-3-phosphate dehydrogenase [NAD(+)] (Gpd1l, D3ZAP9); Glycerol-3-phosphate acyltransferase 2, mitochondrial (Gpat2, D3ZI76); 1-acylglycerol-3-phosphate O-acyltransferase 1; Lipin 2; Diacylglycerol O-acyltransferase 1 (Dgat1, Q9ERM3)

## Metabolites
Coenzyme A; DG(18:2(9Z,12Z)/22:2(13Z,16Z)/0:0); Dihydroxyacetone phosphate; Docosadienoyl-CoA; Glycerol 3-phosphate; Hydrogen Ion; LPA(18:2(9Z,12Z)/0:0); Linoleoyl-CoA; NAD; NADH; PA(18:2(9Z,12Z)/22:2(13Z,16Z)); Phosphate; TG(18:2(9Z,12Z)/22:2(13Z,16Z)/22:2(13Z,16Z)); Water

## Steps
1. NADH + Dihydroxyacetone phosphate + Hydrogen Ion => NAD + Glycerol 3-phosphate; catalysed by Glycerol-3-phosphate dehydrogenase [NAD(+)], cytoplasmic (Gpd1l)
2. Linoleoyl-CoA + Glycerol 3-phosphate => Coenzyme A + LPA(18:2(9Z,12Z)/0:0); catalysed by Glycerol-3-phosphate acyltransferase 2, mitochondrial (Gpat2)
3. Transport: LPA(18:2(9Z,12Z)/0:0) [Mitochondrial Outer Membrane] => LPA(18:2(9Z,12Z)/0:0) [Endoplasmic Reticulum Membrane]
4. LPA(18:2(9Z,12Z)/0:0) + Docosadienoyl-CoA => Coenzyme A + PA(18:2(9Z,12Z)/22:2(13Z,16Z)); catalysed by 1-acylglycerol-3-phosphate O-acyltransferase 1
5. PA(18:2(9Z,12Z)/22:2(13Z,16Z)) + Water => DG(18:2(9Z,12Z)/22:2(13Z,16Z)/0:0) + Phosphate; catalysed by Lipin 2
6. DG(18:2(9Z,12Z)/22:2(13Z,16Z)/0:0) + Docosadienoyl-CoA => Coenzyme A + TG(18:2(9Z,12Z)/22:2(13Z,16Z)/22:2(13Z,16Z)); catalysed by Diacylglycerol O-acyltransferase (Dgat1)

## Linked pathways
Glycolysis via Dihydroxyacetone phosphate

## References
PMID 15057822, PMID 22673903